AnabaenaPCC7120 (extrevaro/CYANICA): Phenylalanine, tyrosine and tryptophan biosynthesis
Organism: an organism or community that the file does not name
23 reactions and 33 genes.

1. L-Arogenate hydro-lyase (decarboxylating), EC 4.2.1.51, 4.2.1.91, 5.4.99.5
   L-Arogenate <=> H2O + CO2 + L-Phenylalanine  (vegetative cell cytoplasm)
   Genes: alr4334

2. L-Phenylalanine:2-oxoglutarate aminotransferase, EC 2.6.1.1, 2.6.1.5, 2.6.1.57, 2.6.1.58, 2.6.1.9
   2-Oxoglutarate + L-Phenylalanine <=> L-Glutamate + Phenylpyruvate  (vegetative cell cytoplasm)
   Genes: all4966 or alr2092 or alr4853

3. L-Tyrosine:2-oxoglutarate aminotransferase, EC 2.6.1.5
   2-Oxoglutarate + L-Tyrosine <=> L-Glutamate + 3-(4-Hydroxyphenyl)pyruvate  (vegetative cell cytoplasm)
   Genes: all4966 or alr2092 or alr4853

4. Phenylpyruvate:oxygen oxidoreductase (hydroxylating,decarboxylating), EC 1.13.11.27
   O2 + Phenylpyruvate <=> CO2 + 2-Hydroxyphenylacetate  (vegetative cell cytoplasm)
   Genes: all0771

5. L-arogenate:NAD+ oxidoreductase, EC 1.3.1.78, 1.3.1.79
   NADP+ + L-Arogenate <=> H+ + NADPH + CO2 + L-Tyrosine  (vegetative cell cytoplasm)
   Genes: all1141

6. Phosphoenolpyruvate:D-erythrose-4-phosphate, EC 2.5.1.54, 5.4.99.5
   H2O + Phosphoenolpyruvate + D-Erythrose 4-phosphate => Pi + 2-Dehydro-3-deoxy-D-arabino-heptonate 7-phosphate  (vegetative cell cytoplasm)
   Genes: all0408 or all0574 or all0747 or alr3050

7. 2-Dehydro-3-deoxy-D-arabino-heptonate 7-phosphate phosphate-lyase, EC 1.1.1.25, 2.5.1.19, 2.7.1.71, 4.2.1.10, 4.2.3.4
   2-Dehydro-3-deoxy-D-arabino-heptonate 7-phosphate => Pi + 3-Dehydroquinate  (vegetative cell cytoplasm)
   Genes: all0417 or alr1924

8. 3-Dehydroquinate hydro-lyase, EC 1.1.1.25, 2.5.1.19, 2.7.1.71, 4.2.1.10, 4.2.3.4
   3-Dehydroquinate <=> H2O + 3-Dehydroshikimate  (vegetative cell cytoplasm)
   Genes: alr2782

9. Shikimate:NADP+ 5-oxidoreductase, EC 1.1.1.25, 1.1.1.282
   NADP+ + Shikimate <=> H+ + NADPH + 3-Dehydroshikimate  (vegetative cell cytoplasm)
   Genes: alr2057

10. ATP:shikimate 3-phosphotransferase, EC 1.1.1.25, 2.5.1.19, 2.7.1.71, 4.2.1.10, 4.2.3.4
   ATP + Shikimate => ADP + Shikimate 3-phosphate  (vegetative cell cytoplasm)
   Genes: alr1244

11. Phosphoenolpyruvate:3-phosphoshikimate, EC 1.1.1.25, 2.5.1.19, 2.7.1.71, 4.2.1.10, 4.2.3.4
   Phosphoenolpyruvate + Shikimate 3-phosphate <=> Pi + 5-O-(1-Carboxyvinyl)-3-phosphoshikimate  (vegetative cell cytoplasm)
   Genes: all5019

12. 5-O-(1-Carboxyvinyl)-3-phosphoshikimate phosphate-lyase, EC 4.2.3.5
   5-O-(1-Carboxyvinyl)-3-phosphoshikimate => Pi + Chorismate  (vegetative cell cytoplasm)
   Genes: all0797

13. Chorismate pyruvate-lyase (amino-accepting), EC 2.4.2.18, 4.1.1.48, 4.1.3.27, 5.3.1.24
   NH3 + Chorismate => H2O + Pyruvate + Anthranilate  (vegetative cell cytoplasm)
   Genes: all0269 and (all0328 or all0414 or alr3233)

14. N-(5-Phospho-D-ribosyl)anthranilate:pyrophosphate, EC 2.4.2.18, 4.1.3.27
   5-Phospho-alpha-D-ribose 1-diphosphate + Anthranilate => PPi + N-(5-Phospho-D-ribosyl)anthranilate  (vegetative cell cytoplasm)
   Genes: all0409 or alr1153

15. N-(5-Phospho-beta-D-ribosyl)anthranilate ketol-isomerase, EC 4.1.1.48, 4.1.3.27, 5.3.1.24
   N-(5-Phospho-D-ribosyl)anthranilate => 1-(2-Carboxyphenylamino)-1-deoxy-D-ribulose 5-phosphate  (vegetative cell cytoplasm)
   Genes: all5288

16. 1-(2-Carboxyphenylamino)-1-deoxy-D-ribulose-5-phosphate, EC 4.1.1.48, 4.1.3.27, 5.3.1.24
   1-(2-Carboxyphenylamino)-1-deoxy-D-ribulose 5-phosphate => H2O + CO2 + Indoleglycerol phosphate  (vegetative cell cytoplasm)
   Genes: all0413 or alr3235 or alr4746

17. (1S,2R)-1-C-(indol-3-yl)glycerol 3-phosphate, EC 4.2.1.20
   Indoleglycerol phosphate => Indole + D-Glyceraldehyde 3-phosphate  (vegetative cell cytoplasm)
   Genes: (all0410 and all0411) or (all3794 and alr4811)

18. L-Serine hydro-lyase (adding indoleglycerol-phosphate), EC 4.2.1.20
   L-Serine + Indole <=> H2O + L-Tryptophan  (vegetative cell cytoplasm)
   Genes: (all0410 and all0411) or (all3794 and alr4811)

19. L-Serine hydro-lyase (adding indoleglycerol-phosphate), EC 4.2.1.20
   L-Serine + Indoleglycerol phosphate => H2O + L-Tryptophan + D-Glyceraldehyde 3-phosphate  (vegetative cell cytoplasm)
   Genes: (all0410 and all0411) or (all3794 and alr4811)

20. Chorismate pyruvate-lyase (amino-accepting), EC 2.4.2.18, 4.1.1.48, 4.1.3.27, 5.3.1.24
   L-Glutamine + Chorismate => Pyruvate + L-Glutamate + Anthranilate  (vegetative cell cytoplasm)
   Genes: all0269 and (all0328 or all0414 or alr3233)

21. Chorismate pyruvatemutase, EC 1.3.1.12, 2.5.1.54, 4.2.1.51, 5.4.99.5
   Chorismate <=> Prephenate  (vegetative cell cytoplasm)
   Genes: all4012

22. Prephenate hydro-lyase (decarboxylating), EC 4.2.1.51, 4.2.1.91, 5.4.99.5
   Prephenate => H2O + CO2 + Phenylpyruvate  (vegetative cell cytoplasm)
   Genes: alr4334

23. Prephenate:NAD+ oxidoreductase(decarboxylating), EC 1.3.1.12, 1.3.1.43, 5.4.99.5
   NAD+ + Prephenate => H+ + CO2 + NADH + 3-(4-Hydroxyphenyl)pyruvate  (vegetative cell cytoplasm)
   Genes: all1141 or all0418